Pathway: Biosynthesis of secondary metabolites - Nitrosococcus watsonii (part 3 of 3)
KEGG pathway nwa01110
Organism: Nitrosococcus watsonii (Prokaryotes > Bacteria > other Gammaproteobacteria > Nitrosococcus)
Genes are placed on KEGG's reference pathway by orthology. The organism may not use every step.

Further reactions:
* Phosphatidate <=> 1-Acyl-sn-glycerol 3-phosphate. Phosphatidate + CoA <=> 1-Acyl-sn-glycerol 3-phosphate + Acyl-CoA (R02241, EC 2.3.1.51). Catalysed by 1-acyl-sn-glycerol-3-phosphate acyltransferase: Nwat_2228, Nwat_2728.
* Phosphatidylethanolamine <=> Phosphatidyl-N-methylethanolamine. S-Adenosyl-L-methionine + Phosphatidylethanolamine <=> S-Adenosyl-L-homocysteine + Phosphatidyl-N-methylethanolamine (R02056, EC 2.1.1.17). Catalysed by phosphatidylethanolamine/phosphatidyl-N-methylethanolamine N-methyltransferase: Nwat_0780.
* Phosphatidyl-N-methylethanolamine <=> Phosphatidyl-N-dimethylethanolamine. S-Adenosyl-L-methionine + Phosphatidyl-N-methylethanolamine <=> S-Adenosyl-L-homocysteine + Phosphatidyl-N-dimethylethanolamine (R03424, EC 2.1.1.71). Catalysed by phosphatidylethanolamine/phosphatidyl-N-methylethanolamine N-methyltransferase: Nwat_0780.
* Phosphatidyl-N-dimethylethanolamine <=> Phosphatidylcholine. S-Adenosyl-L-methionine + Phosphatidyl-N-dimethylethanolamine <=> S-Adenosyl-L-homocysteine + Phosphatidylcholine (R01320, EC 2.1.1.71). Catalysed by phosphatidylethanolamine/phosphatidyl-N-methylethanolamine N-methyltransferase: Nwat_0780.
* ADP <=> ATP. ATP + NDP <=> ADP + Nucleoside triphosphate (R00331, EC 2.7.4.6). Catalysed by nucleoside-diphosphate kinase: Nwat_0766.
* L-Ornithine <=> L-Glutamate 5-semialdehyde. L-Ornithine + 2-Oxoglutarate <=> L-Glutamate 5-semialdehyde + L-Glutamate (R00667, EC 2.6.1.13). Catalysed by ornithine--oxo-acid transaminase: Nwat_1417.
* L-Glutamate 5-semialdehyde <=> L-Glutamyl 5-phosphate. L-Glutamate 5-semialdehyde + Orthophosphate + NADP+ <=> L-Glutamyl 5-phosphate + NADPH + H+ (R03313, EC 1.2.1.41). Catalysed by glutamate-5-semialdehyde dehydrogenase: Nwat_0454.
* N-Acetyl-L-glutamate 5-semialdehyde <=> N-Acetyl-L-glutamate 5-phosphate. N-Acetyl-L-glutamate 5-semialdehyde + Orthophosphate + NADP+ <=> N-Acetyl-L-glutamate 5-phosphate + NADPH + H+ (R03443, EC 1.2.1.38). Catalysed by N-acetyl-gamma-glutamyl-phosphate reductase: Nwat_1985.
* S-Adenosylmethioninamine + Putrescine <=> Spermidine. S-Adenosylmethioninamine + Putrescine <=> 5'-Methylthioadenosine + Spermidine (R01920, EC 2.5.1.16). Catalysed by spermidine synthase: Nwat_0591.
* sn-Glycerol 3-phosphate <=> Glycerone phosphate. sn-Glycerol 3-phosphate + NAD+ <=> Glycerone phosphate + NADH + H+ (R00842, EC 1.1.1.94). Catalysed by glycerol-3-phosphate dehydrogenase (NAD(P)+): Nwat_0033.
* sn-Glycerol 3-phosphate <=> Glycerone phosphate. sn-Glycerol 3-phosphate + NADP+ <=> Glycerone phosphate + NADPH + H+ (R00844, EC 1.1.1.94). Catalysed by glycerol-3-phosphate dehydrogenase (NAD(P)+): Nwat_0033.
* sn-Glycerol 3-phosphate <=> Glycerone phosphate. sn-Glycerol 3-phosphate + FAD <=> Glycerone phosphate + FADH2 (R00848, EC 1.1.5.3). Catalysed by glycerol-3-phosphate dehydrogenase: Nwat_2786.
* sn-Glycerol 3-phosphate <=> 1-Acyl-sn-glycerol 3-phosphate. Acyl phosphate + sn-Glycerol 3-phosphate <=> 1-Acyl-sn-glycerol 3-phosphate + Orthophosphate (R12241, EC 2.3.1.275). Catalysed by acyl phosphate:glycerol-3-phosphate acyltransferase: Nwat_0038.
* D-Ribulose 5-phosphate <=> D-Xylulose 5-phosphate (R01529, EC 5.1.3.1). Catalysed by ribulose-phosphate 3-epimerase: Nwat_0642.
* 2-Polyprenyl-6-methoxyphenol <=> 2-Polyprenyl-6-methoxy-1,4-benzoquinone. 2-Polyprenyl-6-methoxyphenol + Oxygen <=> 2-Polyprenyl-6-methoxy-1,4-benzoquinone + H2O (R08773, EC 1.14.13.-). Catalysed by 2-octaprenyl-6-methoxyphenol hydroxylase: Nwat_0539.
* 2-Polyprenyl-6-methoxy-1,4-benzoquinone <=> 2-Polyprenyl-3-methyl-6-methoxy-1,4-benzoquinone. 2-Polyprenyl-6-methoxy-1,4-benzoquinone + S-Adenosyl-L-methionine <=> 2-Polyprenyl-3-methyl-6-methoxy-1,4-benzoquinone + S-Adenosyl-L-homocysteine (R08774). Catalysed by demethylmenaquinone methyltransferase / 2-methoxy-6-polyprenyl-1,4-benzoquinol methylase: Nwat_0856, Nwat_2189.
* 2-Polyprenyl-3-methyl-6-methoxy-1,4-benzoquinone <=> 2-Polyprenyl-3-methyl-5-hydroxy-6-methoxy-1,4-benzoquinone. 2-Polyprenyl-3-methyl-6-methoxy-1,4-benzoquinone + Reduced acceptor + Oxygen <=> 2-Polyprenyl-3-methyl-5-hydroxy-6-methoxy-1,4-benzoquinone + Acceptor + H2O (R08775, EC 1.14.13.-). Catalysed by 3-demethoxyubiquinol 3-hydroxylase: Nwat_0806.
* D-Fructose 6-phosphate <=> D-Fructose 1,6-bisphosphate. ATP + D-Fructose 6-phosphate <=> ADP + D-Fructose 1,6-bisphosphate (R00756, EC 2.7.1.11). Catalysed by ATP-dependent phosphofructokinase / diphosphate-dependent phosphofructokinase: Nwat_0242.
* D-Fructose 1,6-bisphosphate <=> Glycerone phosphate + D-Glyceraldehyde 3-phosphate (R01068, EC 4.1.2.13). Catalysed by fructose-bisphosphate aldolase, class I: Nwat_0418; fructose-bisphosphate aldolase, class II: Nwat_0284.
* D-Glyceraldehyde 3-phosphate <=> Glycerone phosphate (R01015, EC 5.3.1.1). Catalysed by triosephosphate isomerase (TIM): Nwat_0554.
* D-Glyceraldehyde 3-phosphate <=> 3-Phospho-D-glyceroyl phosphate. D-Glyceraldehyde 3-phosphate + Orthophosphate + NAD+ <=> 3-Phospho-D-glyceroyl phosphate + NADH + H+ (R01061, EC 1.2.1.12). Catalysed by glyceraldehyde 3-phosphate dehydrogenase (phosphorylating): Nwat_0281.
* D-Glyceraldehyde 3-phosphate + D-Fructose 6-phosphate <=> D-Erythrose 4-phosphate + D-Xylulose 5-phosphate. D-Fructose 6-phosphate + D-Glyceraldehyde 3-phosphate <=> D-Erythrose 4-phosphate + D-Xylulose 5-phosphate (R01067, EC 2.2.1.1). Catalysed by transketolase: Nwat_0280, Nwat_0369.
* D-Glyceraldehyde 3-phosphate + Sedoheptulose 7-phosphate <=> D-Xylulose 5-phosphate + D-Ribose 5-phosphate. Sedoheptulose 7-phosphate + D-Glyceraldehyde 3-phosphate <=> D-Ribose 5-phosphate + D-Xylulose 5-phosphate (R01641, EC 2.2.1.1). Catalysed by transketolase: Nwat_0280, Nwat_0369.
* D-Ribose 5-phosphate <=> 5-Phospho-alpha-D-ribose 1-diphosphate. ATP + D-Ribose 5-phosphate <=> AMP + 5-Phospho-alpha-D-ribose 1-diphosphate (R01049, EC 2.7.6.1). Catalysed by ribose-phosphate pyrophosphokinase: Nwat_2053, Nwat_2576.
* D-Ribose 5-phosphate <=> D-Ribulose 5-phosphate (R01056, EC 5.3.1.6). Catalysed by ribose 5-phosphate isomerase A: Nwat_0449.
* D-Glyceraldehyde 3-phosphate + Sedoheptulose 7-phosphate <=> D-Erythrose 4-phosphate + D-Fructose 6-phosphate. Sedoheptulose 7-phosphate + D-Glyceraldehyde 3-phosphate <=> D-Erythrose 4-phosphate + D-Fructose 6-phosphate (R08575, EC 2.2.1.2). Catalysed by transaldolase: Nwat_1043.
* D-Fructose 6-phosphate <=> D-Fructose 1,6-bisphosphate. D-Fructose 1,6-bisphosphate + H2O <=> D-Fructose 6-phosphate + Orthophosphate (R00762, EC 3.1.3.11). Catalysed by fructose-1,6-bisphosphatase I: Nwat_0019.
* D-Fructose 6-phosphate <=> D-Fructose 1,6-bisphosphate. Diphosphate + D-Fructose 6-phosphate <=> Orthophosphate + D-Fructose 1,6-bisphosphate (R00764, EC 2.7.1.90). Catalysed by ATP-dependent phosphofructokinase / diphosphate-dependent phosphofructokinase: Nwat_0242.
* D-Mannose 1-phosphate <=> NDP-D-mannose (R11429). Catalysed by NDP-mannose synthase: Nwat_2848.
* 2-Oxoadipate <=> Glutaryl-CoA. 2-Oxoadipate + CoA + NAD+ <=> Glutaryl-CoA + CO2 + NADH + H+ (R01933, EC 1.2.1.-). Catalysed by dihydrolipoyl dehydrogenase: Nwat_0097, Nwat_0980, Nwat_1144; 2-oxoglutarate dehydrogenase E2 component (dihydrolipoamide succinyltransferase): Nwat_0096.
* Indole <=> L-Tryptophan. L-Serine + Indole <=> L-Tryptophan + H2O (R00674, EC 4.2.1.20). Catalysed by tryptophan synthase alpha chain: Nwat_2010; tryptophan synthase beta chain: Nwat_2011.
* S-Adenosyl-L-methionine <=> S-Adenosylmethioninamine. S-Adenosyl-L-methionine + H+ <=> S-Adenosylmethioninamine + CO2 (R00178, EC 4.1.1.50). Catalysed by S-adenosylmethionine decarboxylase: Nwat_0819.
* L-Arginine <=> Urea + L-Ornithine. L-Arginine + H2O <=> L-Ornithine + Urea (R00551, EC 3.5.3.1). Catalysed by arginase: Nwat_1416.
* L-Arginine <=> Agmatine. L-Arginine <=> Agmatine + CO2 (R00566, EC 4.1.1.19). Catalysed by arginine decarboxylase: Nwat_0590.
* Prephenate <=> 3-(4-Hydroxyphenyl)pyruvate. Prephenate + NAD+ <=> 3-(4-Hydroxyphenyl)pyruvate + CO2 + NADH + H+ (R01728, EC 1.3.1.12). Catalysed by prephenate dehydrogenase: Nwat_0176.
* Isocitrate <=> Oxalosuccinate. Isocitrate + NADP+ <=> Oxalosuccinate + NADPH + H+ (R01899, EC 1.1.1.42). Catalysed by isocitrate dehydrogenase: Nwat_1248.
* Oxalosuccinate <=> 2-Oxoglutarate. Oxalosuccinate <=> 2-Oxoglutarate + CO2 (R00268, EC 1.1.1.42). Catalysed by isocitrate dehydrogenase: Nwat_1248.
* (S)-Malate <=> Fumarate. (S)-Malate <=> Fumarate + H2O (R01082, EC 4.2.1.2). Catalysed by fumarate hydratase, class II: Nwat_1500.
* D-Glucose 1-phosphate <=> alpha-D-Glucose 6-phosphate (R00959, EC 5.4.2.2). Catalysed by phosphoglucomutase: Nwat_1388; phosphomannomutase / phosphoglucomutase: Nwat_3050.
* alpha-D-Glucose 6-phosphate <=> beta-D-Glucose 6-phosphate (R02739, EC 5.3.1.9). Catalysed by glucose-6-phosphate isomerase: Nwat_0770.
* beta-D-Glucose 6-phosphate <=> D-Glucono-1,5-lactone 6-phosphate. beta-D-Glucose 6-phosphate + NADP+ <=> D-Glucono-1,5-lactone 6-phosphate + NADPH + H+ (R02736, EC 1.1.1.363, 1.1.1.49). Catalysed by glucose-6-phosphate 1-dehydrogenase: Nwat_1038, Nwat_2337.
* D-Glucono-1,5-lactone 6-phosphate <=> 6-Phospho-D-gluconate. D-Glucono-1,5-lactone 6-phosphate + H2O <=> 6-Phospho-D-gluconate (R02035, EC 3.1.1.31). Catalysed by 6-phosphogluconolactonase: Nwat_1221.
* 6-Phospho-D-gluconate <=> D-Ribulose 5-phosphate. 6-Phospho-D-gluconate + NADP+ <=> D-Ribulose 5-phosphate + CO2 + NADPH + H+ (R01528, EC 1.1.1.44). Catalysed by 6-phosphogluconate dehydrogenase: Nwat_1039.
* 6-Phospho-D-gluconate <=> D-Ribulose 5-phosphate. 6-Phospho-D-gluconate + NAD+ <=> D-Ribulose 5-phosphate + CO2 + NADH + H+ (R10221, EC 1.1.1.343). Catalysed by 6-phosphogluconate dehydrogenase: Nwat_1039.
* beta-D-Glucose 6-phosphate <=> D-Glucono-1,5-lactone 6-phosphate. beta-D-Glucose 6-phosphate + NAD+ <=> D-Glucono-1,5-lactone 6-phosphate + NADH + H+ (R10907, EC 1.1.1.363). Catalysed by glucose-6-phosphate 1-dehydrogenase: Nwat_1038, Nwat_2337.
* alpha-D-Glucose 6-phosphate <=> beta-D-Fructose 6-phosphate (R02740, EC 5.3.1.9). Catalysed by glucose-6-phosphate isomerase: Nwat_0770.
* alpha-D-Glucose 6-phosphate <=> D-Fructose 6-phosphate (R13199, EC 5.3.1.9). Catalysed by glucose-6-phosphate isomerase: Nwat_0770.
* D-Glucose 1-phosphate <=> D-Glucose 6-phosphate (R08639, EC 5.4.2.2). Catalysed by phosphoglucomutase: Nwat_1388; phosphomannomutase / phosphoglucomutase: Nwat_3050.
* D-Glucose 6-phosphate <=> D-Glucose. ATP + D-Glucose <=> ADP + D-Glucose 6-phosphate (R00299, EC 2.7.1.2). Catalysed by glucokinase: Nwat_1220.
* D-Glucono-1,5-lactone <=> D-Gluconic acid. D-Glucono-1,5-lactone + H2O <=> D-Gluconic acid (R01519, EC 3.1.1.17). Catalysed by gluconolactonase: Nwat_2638.
* D-Glucose <=> D-Glucono-1,5-lactone. D-Glucose + Ubiquinone <=> D-Glucono-1,5-lactone + Ubiquinol (R06620, EC 1.1.5.2). Catalysed by quinoprotein glucose dehydrogenase: Nwat_1271.
* D-Glucose 6-phosphate <=> D-Fructose 6-phosphate (R00771, EC 5.3.1.9). Catalysed by glucose-6-phosphate isomerase: Nwat_0770.
* D-Glucose 6-phosphate <=> 1D-myo-Inositol 3-phosphate (R07324, EC 5.5.1.4). Catalysed by myo-inositol-1-phosphate synthase: Nwat_3036.
* 1D-myo-Inositol 3-phosphate <=> myo-Inositol. 1D-myo-Inositol 3-phosphate + H2O <=> myo-Inositol + Orthophosphate (R01187, EC 3.1.3.25). Catalysed by myo-inositol-1(or 4)-monophosphatase: Nwat_1275, Nwat_2393.
* Starch <=> D-Glucose 1-phosphate. Starch + Orthophosphate <=> Amylose + D-Glucose 1-phosphate (R02111, EC 2.4.1.1). Catalysed by glycogen phosphorylase: Nwat_0973; 4-alpha-glucanotransferase: Nwat_0773; 4-alpha-glucanotransferase: Nwat_2858.
* Starch <=> Maltose + Dextrin. Starch <=> Dextrin + Maltose (R02112, EC 3.2.1.1). Catalysed by maltose alpha-D-glucosyltransferase / alpha-amylase: Nwat_2279.
* Maltodextrin <=> Maltose. Maltodextrin + H2O <=> Maltose (R11262, EC 3.2.1.1). Catalysed by maltose alpha-D-glucosyltransferase / alpha-amylase: Nwat_2279.
* alpha,alpha-Trehalose <=> D-Glucose. alpha,alpha-Trehalose + H2O <=> 2 D-Glucose (R00010, EC 3.2.1.28). Catalysed by alpha,alpha-trehalase: Nwat_1982.
* L-Homoserine <=> O-Succinyl-L-homoserine. Succinyl-CoA + L-Homoserine <=> CoA + O-Succinyl-L-homoserine (R01777, EC 2.3.1.46). Catalysed by homoserine O-succinyltransferase/O-acetyltransferase: Nwat_2790.
* Succinate <=> Succinyl-CoA. ATP + Succinate + CoA <=> ADP + Orthophosphate + Succinyl-CoA (R00405, EC 6.2.1.5). Catalysed by succinyl-CoA synthetase alpha subunit: Nwat_2398; succinyl-CoA synthetase beta subunit: Nwat_2399.
* Succinate <=> Fumarate. Quinone + Succinate <=> Hydroquinone + Fumarate (R02164, EC 1.3.5.1). Catalysed by succinate dehydrogenase flavoprotein subunit: Nwat_0663; succinate dehydrogenase iron-sulfur subunit: Nwat_0664; succinate dehydrogenase cytochrome b subunit: Nwat_0661; succinate dehydrogenase membrane anchor subunit: Nwat_0662.
* L-Threonine <=> Glycine. L-Threonine <=> Glycine + Acetaldehyde (R00751, EC 4.1.2.48). Catalysed by threonine aldolase: Nwat_0512.
* L-Threonine <=> 2-Oxobutanoate. L-Threonine <=> 2-Oxobutanoate + Ammonia (R00996, EC 4.3.1.19). Catalysed by threonine dehydratase: Nwat_0450.
* Zeaxanthin <=> Zeaxanthin diglucoside. Zeaxanthin + 2 UDP-glucose <=> Zeaxanthin diglucoside + 2 UDP (R07574, EC 2.4.1.276). Catalysed by zeaxanthin glucosyltransferase: Nwat_1333.
* Fe-coproporphyrin III <=> Coproporphyrin III. Fe-coproporphyrin III + 2 H+ <=> Coproporphyrin III + Fe2+ (R11329, EC 4.99.1.9). Catalysed by protoporphyrin/coproporphyrin ferrochelatase: Nwat_1590.
* Aminofructose 6-phosphate <=> Iminoerythrose 4-phosphate. Aminofructose 6-phosphate + D-Ribose 5-phosphate <=> Iminoerythrose 4-phosphate + Sedoheptulose 7-phosphate (R06590, EC 2.2.1.1). Catalysed by transketolase: Nwat_0280, Nwat_0369.
* AMP <=> ADP. ATP + AMP <=> 2 ADP (R00127, EC 2.7.4.3). Catalysed by adenylate kinase: Nwat_0241.
* IMP <=> 1-(5'-Phosphoribosyl)-5-formamido-4-imidazolecarboxamide. IMP + H2O <=> 1-(5'-Phosphoribosyl)-5-formamido-4-imidazolecarboxamide (R01127, EC 3.5.4.10). Catalysed by phosphoribosylaminoimidazolecarboxamide formyltransferase / IMP cyclohydrolase: Nwat_1984.
* IMP <=> Xanthosine 5'-phosphate. IMP + NAD+ + H2O <=> Xanthosine 5'-phosphate + NADH + H+ (R01130, EC 1.1.1.205). Catalysed by IMP dehydrogenase: Nwat_2481.
* Xanthosine 5'-phosphate <=> Xanthine. Xanthosine 5'-phosphate + Diphosphate <=> Xanthine + 5-Phospho-alpha-D-ribose 1-diphosphate (R02142, EC 2.4.2.8). Catalysed by hypoxanthine phosphoribosyltransferase: Nwat_2654.
* Xanthosine 5'-phosphate <=> Xanthosine. Xanthosine 5'-phosphate + H2O <=> Xanthosine + Orthophosphate (R02719, EC 3.1.3.5). Catalysed by 5'-nucleotidase: Nwat_1302; 5'/3'-nucleotidase: Nwat_2322.
* Sulfate <=> Adenylyl sulfate. ATP + Sulfate <=> Diphosphate + Adenylyl sulfate (R00529, EC 2.7.7.4). Catalysed by sulfate adenylyltransferase subunit 1: Nwat_2121; sulfate adenylyltransferase subunit 2: Nwat_2122.
* L-Asparagine <=> L-Aspartate. ATP + L-Aspartate + L-Glutamine + H2O <=> AMP + Diphosphate + L-Asparagine + L-Glutamate (R00578, EC 6.3.5.4). Catalysed by asparagine synthase (glutamine-hydrolysing): Nwat_0656, Nwat_1762, Nwat_1772, Nwat_2332, Nwat_2532.
* N-Acetylornithine <=> L-Ornithine. N-Acetylornithine + H2O <=> Acetate + L-Ornithine (R00669, EC 3.5.1.16). Catalysed by acetylornithine deacetylase: Nwat_0511.
* Ethanol <=> Acetaldehyde. Ethanol + NAD+ <=> Acetaldehyde + NADH + H+ (R00754, EC 1.1.1.1). Catalysed by S-(hydroxymethyl)glutathione dehydrogenase / alcohol dehydrogenase: Nwat_1687.
* 5-Phosphoribosylamine <=> 5-Phospho-alpha-D-ribose 1-diphosphate. 5-Phosphoribosylamine + Diphosphate + L-Glutamate <=> L-Glutamine + 5-Phospho-alpha-D-ribose 1-diphosphate + H2O (R01072, EC 2.4.2.14). Catalysed by amidophosphoribosyltransferase: Nwat_1466.
* L-Leucine <=> 4-Methyl-2-oxopentanoate. L-Leucine + 2-Oxoglutarate <=> 4-Methyl-2-oxopentanoate + L-Glutamate (R01090, EC 2.6.1.42). Catalysed by branched-chain amino acid aminotransferase: Nwat_0125.
* beta-D-Glucose <=> beta-D-Glucose 6-phosphate. ATP + beta-D-Glucose <=> ADP + beta-D-Glucose 6-phosphate (R01600, EC 2.7.1.2). Catalysed by glucokinase: Nwat_1220.
* Apo-[acyl-carrier protein] <=> Acyl-carrier protein. CoA + Apo-[acyl-carrier protein] <=> Adenosine 3',5'-bisphosphate + Acyl-carrier protein (R01625, EC 2.7.8.7). Catalysed by holo-[acyl-carrier protein] synthase: Nwat_2314.
* alpha-D-Glucose <=> alpha-D-Glucose 6-phosphate. ATP + alpha-D-Glucose <=> ADP + alpha-D-Glucose 6-phosphate (R01786, EC 2.7.1.2). Catalysed by glucokinase: Nwat_1220.
* (S)-3-Hydroxybutanoyl-CoA <=> Acetoacetyl-CoA. (S)-3-Hydroxybutanoyl-CoA + NAD+ <=> Acetoacetyl-CoA + NADH + H+ (R01975, EC 1.1.1.35). Catalysed by 3-hydroxyacyl-CoA dehydrogenase / enoyl-CoA hydratase / 3-hydroxybutyryl-CoA epimerase: Nwat_1383, Nwat_2284.
* N-Acetylornithine <=> N-Acetyl-L-glutamate 5-semialdehyde. N-Acetylornithine + 2-Oxoglutarate <=> N-Acetyl-L-glutamate 5-semialdehyde + L-Glutamate (R02283, EC 2.6.1.11). Catalysed by acetylornithine/N-succinyldiaminopimelate aminotransferase: Nwat_0708.
* (R,R)-Butane-2,3-diol <=> (R)-Acetoin. (R,R)-Butane-2,3-diol + NAD+ <=> (R)-Acetoin + NADH + H+ (R02946, EC 1.1.1.4). Catalysed by meso-butanediol dehydrogenase / (S,S)-butanediol dehydrogenase / diacetyl reductase: Nwat_2599.
* (S)-3-Hydroxybutanoyl-CoA <=> Crotonoyl-CoA. (S)-3-Hydroxybutanoyl-CoA <=> Crotonoyl-CoA + H2O (R03026, EC 4.2.1.17). Catalysed by 3-hydroxyacyl-CoA dehydrogenase / enoyl-CoA hydratase / 3-hydroxybutyryl-CoA epimerase: Nwat_1383, Nwat_2284.
* (S,S)-Butane-2,3-diol <=> (S)-Acetoin. (S,S)-Butane-2,3-diol + NAD+ <=> (S)-Acetoin + NADH + H+ (R03707, EC 1.1.1.76). Catalysed by meso-butanediol dehydrogenase / (S,S)-butanediol dehydrogenase / diacetyl reductase: Nwat_2599.
* 5-Phosphoribosylamine <=> 5'-Phosphoribosylglycinamide. ATP + 5-Phosphoribosylamine + Glycine <=> ADP + Orthophosphate + 5'-Phosphoribosylglycinamide (R04144, EC 6.3.4.13). Catalysed by phosphoribosylamine---glycine ligase: Nwat_0261.
* 5'-Phosphoribosylglycinamide <=> 5'-Phosphoribosyl-N-formylglycinamide. 10-Formyltetrahydrofolate + 5'-Phosphoribosylglycinamide <=> Tetrahydrofolate + 5'-Phosphoribosyl-N-formylglycinamide (R04325, EC 2.1.2.2). Catalysed by phosphoribosylglycinamide formyltransferase 1: Nwat_1841.
* 5'-Phosphoribosyl-N-formylglycinamide <=> 2-(Formamido)-N1-(5'-phosphoribosyl)acetamidine. ATP + 5'-Phosphoribosyl-N-formylglycinamide + L-Glutamine + H2O <=> ADP + Orthophosphate + 2-(Formamido)-N1-(5'-phosphoribosyl)acetamidine + L-Glutamate (R04463, EC 6.3.5.3). Catalysed by phosphoribosylformylglycinamidine synthase: Nwat_1708.
* 2-(Formamido)-N1-(5'-phosphoribosyl)acetamidine <=> Aminoimidazole ribotide. ATP + 2-(Formamido)-N1-(5'-phosphoribosyl)acetamidine <=> ADP + Orthophosphate + Aminoimidazole ribotide (R04208, EC 6.3.3.1). Catalysed by phosphoribosylformylglycinamidine cyclo-ligase: Nwat_1840.
* 5-Carboxyamino-1-(5-phospho-D-ribosyl)imidazole <=> 1-(5-Phospho-D-ribosyl)-5-amino-4-imidazolecarboxylate (R07405, EC 5.4.99.18). Catalysed by 5-(carboxyamino)imidazole ribonucleotide mutase: Nwat_3066.
* 1-(5-Phospho-D-ribosyl)-5-amino-4-imidazolecarboxylate <=> 1-(5'-Phosphoribosyl)-5-amino-4-(N-succinocarboxamide)-imidazole. ATP + 1-(5-Phospho-D-ribosyl)-5-amino-4-imidazolecarboxylate + L-Aspartate <=> ADP + Orthophosphate + 1-(5'-Phosphoribosyl)-5-amino-4-(N-succinocarboxamide)-imidazole (R04591, EC 6.3.2.6). Catalysed by phosphoribosylaminoimidazole-succinocarboxamide synthase: Nwat_0612.
* 1-(5'-Phosphoribosyl)-5-amino-4-(N-succinocarboxamide)-imidazole <=> 1-(5'-Phosphoribosyl)-5-amino-4-imidazolecarboxamide. 1-(5'-Phosphoribosyl)-5-amino-4-(N-succinocarboxamide)-imidazole <=> Fumarate + 1-(5'-Phosphoribosyl)-5-amino-4-imidazolecarboxamide (R04559, EC 4.3.2.2). Catalysed by adenylosuccinate lyase: Nwat_0983.
* 1-(5'-Phosphoribosyl)-5-amino-4-imidazolecarboxamide <=> 1-(5'-Phosphoribosyl)-5-formamido-4-imidazolecarboxamide. 10-Formyltetrahydrofolate + 1-(5'-Phosphoribosyl)-5-amino-4-imidazolecarboxamide <=> Tetrahydrofolate + 1-(5'-Phosphoribosyl)-5-formamido-4-imidazolecarboxamide (R04560, EC 2.1.2.3). Catalysed by phosphoribosylaminoimidazolecarboxamide formyltransferase / IMP cyclohydrolase: Nwat_1984.
* (2S,3S)-3-Hydroxy-2-methylbutanoyl-CoA <=> 2-Methylacetoacetyl-CoA. (2S,3S)-3-Hydroxy-2-methylbutanoyl-CoA + NAD+ <=> 2-Methylacetoacetyl-CoA + NADH + H+ (R04203, EC 1.1.1.35). Catalysed by 3-hydroxyacyl-CoA dehydrogenase / enoyl-CoA hydratase / 3-hydroxybutyryl-CoA epimerase: Nwat_1383, Nwat_2284.
* (2S,3S)-3-Hydroxy-2-methylbutanoyl-CoA <=> 2-Methylbut-2-enoyl-CoA. (2S,3S)-3-Hydroxy-2-methylbutanoyl-CoA <=> 2-Methylbut-2-enoyl-CoA + H2O (R04204, EC 4.2.1.17). Catalysed by 3-hydroxyacyl-CoA dehydrogenase / enoyl-CoA hydratase / 3-hydroxybutyryl-CoA epimerase: Nwat_1383, Nwat_2284.
* 2-Octaprenyl-6-methoxy-1,4-benzoquinone <=> 2-Octaprenyl-3-methyl-6-methoxy-1,4-benzoquinone. 2-Octaprenyl-6-methoxy-1,4-benzoquinone + S-Adenosyl-L-methionine <=> 2-Octaprenyl-3-methyl-6-methoxy-1,4-benzoquinone + S-Adenosyl-L-homocysteine (R04990). Catalysed by demethylmenaquinone methyltransferase / 2-methoxy-6-polyprenyl-1,4-benzoquinol methylase: Nwat_0856, Nwat_2189.
* 2-Octaprenyl-3-methyl-5-hydroxy-6-methoxy-1,4-benzoquinone <=> Ubiquinone-8. 2-Octaprenyl-3-methyl-5-hydroxy-6-methoxy-1,4-benzoquinone + S-Adenosyl-L-methionine <=> Ubiquinone-8 + S-Adenosyl-L-homocysteine (R05614, EC 2.1.1.64). Catalysed by 2-polyprenyl-6-hydroxyphenyl methylase / 3-demethylubiquinone-9 3-methyltransferase: Nwat_2129.
* Diplopterol <=> Squalene. Squalene + H2O <=> Diplopterol (R07323, EC 4.2.1.129). Catalysed by squalene-hopene/tetraprenyl-beta-curcumene cyclase: Nwat_1202.
* meso-2,3-Butanediol <=> (R)-Acetoin. meso-2,3-Butanediol + NAD+ <=> (R)-Acetoin + NADH + H+ (R10505, EC 1.1.1.-). Catalysed by meso-butanediol dehydrogenase / (S,S)-butanediol dehydrogenase / diacetyl reductase: Nwat_2599.
* UDP-glucose <=> D-Glucose 1-phosphate. UTP + D-Glucose 1-phosphate <=> Diphosphate + UDP-glucose (R00289, EC 2.7.7.9). Catalysed by UTP--glucose-1-phosphate uridylyltransferase: Nwat_2112.
* D-Fructose <=> D-Fructose 6-phosphate. ATP + D-Fructose <=> ADP + D-Fructose 6-phosphate (R00760, EC 2.7.1.4). Catalysed by fructokinase: Nwat_3125.
* UDP-glucose <=> Sucrose 6'-phosphate. UDP-glucose + D-Fructose 6-phosphate <=> UDP + Sucrose 6'-phosphate (R00766, EC 2.4.1.14). Catalysed by sucrose-phosphate synthase: Nwat_3124.
* Sucrose <=> UDP-glucose. UDP-glucose + D-Fructose <=> UDP + Sucrose (R00806, EC 2.4.1.13). Catalysed by sucrose synthase: Nwat_3123.
* Prephytoene diphosphate <=> all-trans-Phytoene + Diphosphate (R07270, EC 2.5.1.32). Catalysed by 15-cis-phytoene synthase: Nwat_1990.
* Enzyme N6-(dihydrolipoyl)lysine + NAD+ <=> Enzyme N6-(lipoyl)lysine + NADH + H+ (R07618, EC 1.8.1.4). Catalysed by dihydrolipoyl dehydrogenase: Nwat_0097, Nwat_0980, Nwat_1144.

Other genes on the map:
* Nwat_1463: fatty acid/phospholipid synthesis protein PlsX [K03621; EC 2.3.1.274]
* Nwat_0685: Nitrilase/cyanide hydratase and apolipoprotein N-acyltransferase [K12251; EC 3.5.1.53]

Modules complete in this genome:
* Valine/isoleucine biosynthesis, pyruvate => valine / 2-oxobutanoate => isoleucine (M00019)
* Cysteine biosynthesis, serine => cysteine (M00021)
* Shikimate pathway, phosphoenolpyruvate + erythrose-4P => chorismate (M00022)
* Tryptophan biosynthesis, chorismate => tryptophan (M00023)
* Riboflavin biosynthesis, plants and bacteria, GTP => riboflavin/FMN/FAD (M00125)
* Histidine biosynthesis, PRPP => histidine (M00026)
* Ubiquinone biosynthesis, prokaryotes, chorismate (+ polyprenyl-PP) => ubiquinol (M00117)
* Heme biosynthesis, plants and bacteria, glutamate => heme (M00121)
* Trehalose biosynthesis, D-glucose-1P => trehalose (M00565)
* Leucine biosynthesis, 2-oxoisovalerate => 2-oxoisocaproate (M00432)
* Siroheme biosynthesis, glutamyl-tRNA => siroheme (M00846)
* dTDP-L-Rha biosynthesis, Glc-1P => dTDP-L-Rha (M00793)
